One subsystem of The Consensus Genome-Scale Metabolic Model of Yeast (hongzhonglu/digital_cell_course), a genome-scale metabolic model of Saccharomyces cerevisiae S288C: 120 reactions and 19 genes.

reaction | equation | compartment | EC | gene rule | PMID
choline phosphate cytididyltransferase | choline phosphate + CTP + H+ -> CDP-choline + diphosphate | cytoplasm | 2.7.7.15 | PCT1 | -
ethanolamine kinase | ATP + ethanolamine -> ADP + H+ + O-phosphoethanolamine | cytoplasm | 2.7.1.32, 2.7.1.82 | EKI1 or CKI1 | 9506987
phosphoethanolamine cytidyltransferase | CTP + H+ + O-phosphoethanolamine -> CDP-ethanolamine + diphosphate | cytoplasm | 2.7.7.14 | ECT1 | -
glycerol-3-phosphate dehydrogenase (NAD) | dihydroxyacetone phosphate + H+ + NADH -> glycerol 3-phosphate + NAD | cytoplasm | 1.1.1.8 | GPD1 or GPD2 | 8196651
glycerol-3-phosphate dehydrogenase (NAD) | dihydroxyacetone phosphate + H+ + NADH -> glycerol 3-phosphate + NAD | mitochondrion | 1.1.1.8 | GPD2 | -
glycerophosphodiester phosphodiesterase (glycerophosphocholine) | H2O + sn-glycero-3-phosphocholine -> choline + glycerol 3-phosphate + H+ | cytoplasm | 3.1.4.46 | GDE1 | 16141200
acyl dhap reductase (16:0), ER membrane | H+ + NADPH + acylglycerone phosphate (16:0) -> NADP(+) + 1-acyl-sn-glycerol 3-phosphate (16:0) | endoplasmic reticulum membrane | 1.1.1.101 | AYR1 | 22345606
acyl dhap reductase (16:1), ER membrane | H+ + NADPH + acylglycerone phosphate (16:1) -> NADP(+) + 1-acyl-sn-glycerol 3-phosphate (16:1) | endoplasmic reticulum membrane | 1.1.1.101 | AYR1 | 22345606
acyl dhap reductase (18:0), ER membrane | H+ + NADPH + acylglycerone phosphate (18:0) -> NADP(+) + 1-acyl-sn-glycerol 3-phosphate (18:0) | endoplasmic reticulum membrane | 1.1.1.101 | AYR1 | 22345606
acyl dhap reductase (18:1), ER membrane | H+ + NADPH + acylglycerone phosphate (18:1) -> NADP(+) + 1-acyl-sn-glycerol 3-phosphate (18:1) | endoplasmic reticulum membrane | 1.1.1.101 | AYR1 | 22345606
acyl dhap reductase (16:0), lipid particle | H+ + acylglycerone phosphate (16:0) + NADPH -> 1-acyl-sn-glycerol 3-phosphate (16:0) + NADP(+) | lipid particle | 1.1.1.101 | AYR1 | 22345606
acyl dhap reductase (16:1), lipid particle | H+ + acylglycerone phosphate (16:1) + NADPH -> 1-acyl-sn-glycerol 3-phosphate (16:1) + NADP(+) | lipid particle | 1.1.1.101 | AYR1 | 22345606
acyl dhap reductase (18:0), lipid particle | H+ + acylglycerone phosphate (18:0) + NADPH -> 1-acyl-sn-glycerol 3-phosphate (18:0) + NADP(+) | lipid particle | 1.1.1.101 | AYR1 | 22345606
acyl dhap reductase (18:1), lipid particle | H+ + acylglycerone phosphate (18:1) + NADPH -> 1-acyl-sn-glycerol 3-phosphate (18:1) + NADP(+) | lipid particle | 1.1.1.101 | AYR1 | 22345606
CDP-diacylglycerol synthase (1-16:0, 2-16:1), ER membrane | H+ + phosphatidate (1-16:0, 2-16:1) + CTP <-> diphosphate + CDP-diacylglycerol (1-16:0, 2-16:1) | endoplasmic reticulum membrane | 2.7.7.41 | CDS1 | 22345606
PS synthase (1-16:0, 2-16:1), ER membrane | CDP-diacylglycerol (1-16:0, 2-16:1) + L-serine -> 2 H+ + CMP + phosphatidyl-L-serine (1-16:0, 2-16:1) | endoplasmic reticulum membrane | 2.7.8.8 | CHO1 | 22345606
CDP-diacylglycerol synthase (1-16:1, 2-16:1), ER membrane | H+ + phosphatidate (1-16:1, 2-16:1) + CTP <-> diphosphate + CDP-diacylglycerol (1-16:1, 2-16:1) | endoplasmic reticulum membrane | 2.7.7.41 | CDS1 | 22345606
PS synthase (1-16:1, 2-16:1), ER membrane | CDP-diacylglycerol (1-16:1, 2-16:1) + L-serine -> 2 H+ + CMP + phosphatidyl-L-serine (1-16:1, 2-16:1) | endoplasmic reticulum membrane | 2.7.8.8 | CHO1 | 22345606
CDP-diacylglycerol synthase (1-18:0, 2-16:1), ER membrane | H+ + phosphatidate (1-18:0, 2-16:1) + CTP <-> diphosphate + CDP-diacylglycerol (1-18:0, 2-16:1) | endoplasmic reticulum membrane | 2.7.7.41 | CDS1 | 22345606
PS synthase (1-18:0, 2-16:1), ER membrane | CDP-diacylglycerol (1-18:0, 2-16:1) + L-serine -> 2 H+ + CMP + phosphatidyl-L-serine (1-18:0, 2-16:1) | endoplasmic reticulum membrane | 2.7.8.8 | CHO1 | 22345606
CDP-diacylglycerol synthase (1-18:1, 2-16:1), ER membrane | H+ + phosphatidate (1-18:1, 2-16:1) + CTP <-> diphosphate + CDP-diacylglycerol (1-18:1, 2-16:1) | endoplasmic reticulum membrane | 2.7.7.41 | CDS1 | 22345606
PS synthase (1-18:1, 2-16:1), ER membrane | CDP-diacylglycerol (1-18:1, 2-16:1) + L-serine -> 2 H+ + CMP + phosphatidyl-L-serine (1-18:1, 2-16:1) | endoplasmic reticulum membrane | 2.7.8.8 | CHO1 | 22345606
CDP-diacylglycerol synthase (1-16:0, 2-18:1), ER membrane | H+ + phosphatidate (1-16:0, 2-18:1) + CTP <-> diphosphate + CDP-diacylglycerol (1-16:0, 2-18:1) | endoplasmic reticulum membrane | 2.7.7.41 | CDS1 | 22345606
PS synthase (1-16:0, 2-18:1), ER membrane | CDP-diacylglycerol (1-16:0, 2-18:1) + L-serine -> 2 H+ + CMP + phosphatidyl-L-serine (1-16:0, 2-18:1) | endoplasmic reticulum membrane | 2.7.8.8 | CHO1 | 22345606
CDP-diacylglycerol synthase (1-16:1, 2-18:1), ER membrane | H+ + phosphatidate (1-16:1, 2-18:1) + CTP <-> diphosphate + CDP-diacylglycerol (1-16:1, 2-18:1) | endoplasmic reticulum membrane | 2.7.7.41 | CDS1 | 22345606
PS synthase (1-16:1, 2-18:1), ER membrane | CDP-diacylglycerol (1-16:1, 2-18:1) + L-serine -> 2 H+ + CMP + phosphatidyl-L-serine (1-16:1, 2-18:1) | endoplasmic reticulum membrane | 2.7.8.8 | CHO1 | 22345606
CDP-diacylglycerol synthase (1-18:0, 2-18:1), ER membrane | H+ + phosphatidate (1-18:0, 2-18:1) + CTP <-> diphosphate + CDP-diacylglycerol (1-18:0, 2-18:1) | endoplasmic reticulum membrane | 2.7.7.41 | CDS1 | 22345606
PS synthase (1-18:0, 2-18:1), ER membrane | CDP-diacylglycerol (1-18:0, 2-18:1) + L-serine -> 2 H+ + CMP + phosphatidyl-L-serine (1-18:0, 2-18:1) | endoplasmic reticulum membrane | 2.7.8.8 | CHO1 | 22345606
CDP-diacylglycerol synthase (1-18:1, 2-18:1), ER membrane | H+ + phosphatidate (1-18:1, 2-18:1) + CTP <-> diphosphate + CDP-diacylglycerol (1-18:1, 2-18:1) | endoplasmic reticulum membrane | 2.7.7.41 | CDS1 | 22345606
PS synthase (1-18:1, 2-18:1), ER membrane | CDP-diacylglycerol (1-18:1, 2-18:1) + L-serine -> 2 H+ + CMP + phosphatidyl-L-serine (1-18:1, 2-18:1) | endoplasmic reticulum membrane | 2.7.8.8 | CHO1 | 22345606
CDP-diacylglycerol synthase (1-16:0, 2-16:1), mitochondrial membrane | phosphatidate (1-16:0, 2-16:1) + CTP + H+ <-> diphosphate + CDP-diacylglycerol (1-16:0, 2-16:1) | mitochondrial membrane | 2.7.7.41 | CDS1 | 22345606
phosphatidylglycerolphosphate synthase (1-16:0, 2-16:1), mitochondrial membrane | CDP-diacylglycerol (1-16:0, 2-16:1) + glycerol 3-phosphate -> CMP + 3-(3-sn-phosphatidyl)-sn-glycerol 1-phosphate (1-16:0, 2-16:1) | mitochondrial membrane | 2.7.8.5 | PGS1 | 22345606
PGP phosphatase (1-16:0, 2-16:1), mitochondrial membrane | 3-(3-sn-phosphatidyl)-sn-glycerol 1-phosphate (1-16:0, 2-16:1) + H2O -> 2 H+ + phosphatidylglycerol (1-16:0, 2-16:1) + phosphate | mitochondrial membrane | 3.1.3.27 | GEP4 | 22345606
CDP-diacylglycerol synthase (1-16:1, 2-16:1), mitochondrial membrane | CTP + H+ + phosphatidate (1-16:1, 2-16:1) <-> diphosphate + CDP-diacylglycerol (1-16:1, 2-16:1) | mitochondrial membrane | 2.7.7.41 | CDS1 | 22345606
phosphatidylglycerolphosphate synthase (1-16:1, 2-16:1), mitochondrial membrane | CDP-diacylglycerol (1-16:1, 2-16:1) + glycerol 3-phosphate -> CMP + 3-(3-sn-phosphatidyl)-sn-glycerol 1-phosphate (1-16:1, 2-16:1) | mitochondrial membrane | 2.7.8.5 | PGS1 | 22345606
PGP phosphatase (1-16:1, 2-16:1), mitochondrial membrane | 3-(3-sn-phosphatidyl)-sn-glycerol 1-phosphate (1-16:1, 2-16:1) + H2O -> 2 H+ + phosphate + phosphatidylglycerol (1-16:1, 2-16:1) | mitochondrial membrane | 3.1.3.27 | GEP4 | 22345606
CDP-diacylglycerol synthase (1-18:0, 2-16:1), mitochondrial membrane | CTP + H+ + phosphatidate (1-18:0, 2-16:1) <-> diphosphate + CDP-diacylglycerol (1-18:0, 2-16:1) | mitochondrial membrane | 2.7.7.41 | CDS1 | 22345606
phosphatidylglycerolphosphate synthase (1-18:0, 2-16:1), mitochondrial membrane | CDP-diacylglycerol (1-18:0, 2-16:1) + glycerol 3-phosphate -> CMP + 3-(3-sn-phosphatidyl)-sn-glycerol 1-phosphate (1-18:0, 2-16:1) | mitochondrial membrane | 2.7.8.5 | PGS1 | 22345606
PGP phosphatase (1-18:0, 2-16:1), mitochondrial membrane | 3-(3-sn-phosphatidyl)-sn-glycerol 1-phosphate (1-18:0, 2-16:1) + H2O -> 2 H+ + phosphate + phosphatidylglycerol (1-18:0, 2-16:1) | mitochondrial membrane | 3.1.3.27 | GEP4 | 22345606
CDP-diacylglycerol synthase (1-18:1, 2-16:1), mitochondrial membrane | CTP + H+ + phosphatidate (1-18:1, 2-16:1) <-> diphosphate + CDP-diacylglycerol (1-18:1, 2-16:1) | mitochondrial membrane | 2.7.7.41 | CDS1 | 22345606
phosphatidylglycerolphosphate synthase (1-18:1, 2-16:1), mitochondrial membrane | CDP-diacylglycerol (1-18:1, 2-16:1) + glycerol 3-phosphate -> CMP + 3-(3-sn-phosphatidyl)-sn-glycerol 1-phosphate (1-18:1, 2-16:1) | mitochondrial membrane | 2.7.8.5 | PGS1 | 22345606
PGP phosphatase (1-18:1, 2-16:1), mitochondrial membrane | 3-(3-sn-phosphatidyl)-sn-glycerol 1-phosphate (1-18:1, 2-16:1) + H2O -> 2 H+ + phosphate + phosphatidylglycerol (1-18:1, 2-16:1) | mitochondrial membrane | 3.1.3.27 | GEP4 | 22345606
CDP-diacylglycerol synthase (1-16:0, 2-18:1), mitochondrial membrane | CTP + H+ + phosphatidate (1-16:0, 2-18:1) <-> diphosphate + CDP-diacylglycerol (1-16:0, 2-18:1) | mitochondrial membrane | 2.7.7.41 | CDS1 | 22345606
phosphatidylglycerolphosphate synthase (1-16:0, 2-18:1), mitochondrial membrane | CDP-diacylglycerol (1-16:0, 2-18:1) + glycerol 3-phosphate -> CMP + 3-(3-sn-phosphatidyl)-sn-glycerol 1-phosphate (1-16:0, 2-18:1) | mitochondrial membrane | 2.7.8.5 | PGS1 | 22345606
PGP phosphatase (1-16:0, 2-18:1), mitochondrial membrane | 3-(3-sn-phosphatidyl)-sn-glycerol 1-phosphate (1-16:0, 2-18:1) + H2O -> 2 H+ + phosphate + phosphatidylglycerol (1-16:0, 2-18:1) | mitochondrial membrane | 3.1.3.27 | GEP4 | 22345606
CDP-diacylglycerol synthase (1-16:1, 2-18:1), mitochondrial membrane | CTP + H+ + phosphatidate (1-16:1, 2-18:1) <-> diphosphate + CDP-diacylglycerol (1-16:1, 2-18:1) | mitochondrial membrane | 2.7.7.41 | CDS1 | 22345606
phosphatidylglycerolphosphate synthase (1-16:1, 2-18:1), mitochondrial membrane | CDP-diacylglycerol (1-16:1, 2-18:1) + glycerol 3-phosphate -> CMP + 3-(3-sn-phosphatidyl)-sn-glycerol 1-phosphate (1-16:1, 2-18:1) | mitochondrial membrane | 2.7.8.5 | PGS1 | 22345606
PGP phosphatase (1-16:1, 2-18:1), mitochondrial membrane | 3-(3-sn-phosphatidyl)-sn-glycerol 1-phosphate (1-16:1, 2-18:1) + H2O -> 2 H+ + phosphate + phosphatidylglycerol (1-16:1, 2-18:1) | mitochondrial membrane | 3.1.3.27 | GEP4 | 22345606
PS decarboxylase (1-16:0, 2-16:1), mitochondrial membrane | phosphatidyl-L-serine (1-16:0, 2-16:1) -> CO2 + phosphatidylethanolamine (1-16:0, 2-16:1) | mitochondrial membrane | 4.1.1.65 | PSD1 | 22345606
PS decarboxylase (1-16:1, 2-16:1), mitochondrial membrane | phosphatidyl-L-serine (1-16:1, 2-16:1) -> CO2 + phosphatidylethanolamine (1-16:1, 2-16:1) | mitochondrial membrane | 4.1.1.65 | PSD1 | 22345606
PS decarboxylase (1-18:0, 2-16:1), mitochondrial membrane | phosphatidyl-L-serine (1-18:0, 2-16:1) -> CO2 + phosphatidylethanolamine (1-18:0, 2-16:1) | mitochondrial membrane | 4.1.1.65 | PSD1 | 22345606
PS decarboxylase (1-18:1, 2-16:1), mitochondrial membrane | phosphatidyl-L-serine (1-18:1, 2-16:1) -> CO2 + phosphatidylethanolamine (1-18:1, 2-16:1) | mitochondrial membrane | 4.1.1.65 | PSD1 | 22345606
PS decarboxylase (1-16:0, 2-18:1), mitochondrial membrane | phosphatidyl-L-serine (1-16:0, 2-18:1) -> CO2 + phosphatidylethanolamine (1-16:0, 2-18:1) | mitochondrial membrane | 4.1.1.65 | PSD1 | 22345606
PS decarboxylase (1-16:1, 2-18:1), mitochondrial membrane | phosphatidyl-L-serine (1-16:1, 2-18:1) -> CO2 + phosphatidylethanolamine (1-16:1, 2-18:1) | mitochondrial membrane | 4.1.1.65 | PSD1 | 22345606
PS decarboxylase (1-18:0, 2-18:1), mitochondrial membrane | phosphatidyl-L-serine (1-18:0, 2-18:1) -> CO2 + phosphatidylethanolamine (1-18:0, 2-18:1) | mitochondrial membrane | 4.1.1.65 | PSD1 | 22345606
PS decarboxylase (1-18:1, 2-18:1), mitochondrial membrane | phosphatidyl-L-serine (1-18:1, 2-18:1) -> CO2 + phosphatidylethanolamine (1-18:1, 2-18:1) | mitochondrial membrane | 4.1.1.65 | PSD1 | 22345606
ethanolaminephosphotransferase (1-16:0, 2-16:1), ER membrane | diglyceride (1-16:0, 2-16:1) + CDP-ethanolamine -> H+ + CMP + phosphatidylethanolamine (1-16:0, 2-16:1) | endoplasmic reticulum membrane | 2.7.8.1, 2.7.8.2 | EPT1 | 22345606
PE methyltransferase (1-16:0, 2-16:1), ER membrane | phosphatidylethanolamine (1-16:0, 2-16:1) + S-adenosyl-L-methionine -> H+ + S-adenosyl-L-homocysteine + phosphatidyl-N-methylethanolamine (1-16:0, 2-16:1) | endoplasmic reticulum membrane | 2.1.1.17, 2.1.1.71 | CHO2 or OPI3 | 22345606
phosphatidyl-N-methylethanolamine methyltransferase (1-16:0, 2-16:1), ER membrane | S-adenosyl-L-methionine + phosphatidyl-N-methylethanolamine (1-16:0, 2-16:1) -> H+ + S-adenosyl-L-homocysteine + phosphatidyl-N,N-dimethylethanolamine (1-16:0, 2-16:1) | endoplasmic reticulum membrane | 2.1.1.17, 2.1.1.71 | OPI3 | 22345606
phosphatidyl-N,N-dimethylethanolamine methyltransferase (1-16:0, 2-16:1), ER membrane | S-adenosyl-L-methionine + phosphatidyl-N,N-dimethylethanolamine (1-16:0, 2-16:1) -> H+ + S-adenosyl-L-homocysteine + phosphatidylcholine (1-16:0, 2-16:1) | endoplasmic reticulum membrane | 2.1.1.17, 2.1.1.71 | OPI3 | 22345606
ethanolaminephosphotransferase (1-16:1, 2-16:1), ER membrane | diglyceride (1-16:1, 2-16:1) + CDP-ethanolamine -> H+ + CMP + phosphatidylethanolamine (1-16:1, 2-16:1) | endoplasmic reticulum membrane | 2.7.8.1, 2.7.8.2 | EPT1 | 22345606
PE methyltransferase (1-16:1, 2-16:1), ER membrane | S-adenosyl-L-methionine + phosphatidylethanolamine (1-16:1, 2-16:1) -> H+ + S-adenosyl-L-homocysteine + phosphatidyl-N-methylethanolamine (1-16:1, 2-16:1) | endoplasmic reticulum membrane | 2.1.1.17, 2.1.1.71 | CHO2 or OPI3 | 22345606
ethanolaminephosphotransferase (1-18:0, 2-16:1), ER membrane | diglyceride (1-18:0, 2-16:1) + CDP-ethanolamine -> H+ + CMP + phosphatidylethanolamine (1-18:0, 2-16:1) | endoplasmic reticulum membrane | 2.7.8.1, 2.7.8.2 | EPT1 | 22345606
PE methyltransferase (1-18:0, 2-16:1), ER membrane | S-adenosyl-L-methionine + phosphatidylethanolamine (1-18:0, 2-16:1) -> H+ + S-adenosyl-L-homocysteine + phosphatidyl-N-methylethanolamine (1-18:0, 2-16:1) | endoplasmic reticulum membrane | 2.1.1.17, 2.1.1.71 | CHO2 or OPI3 | 22345606
ethanolaminephosphotransferase (1-18:1, 2-16:1), ER membrane | diglyceride (1-18:1, 2-16:1) + CDP-ethanolamine -> H+ + CMP + phosphatidylethanolamine (1-18:1, 2-16:1) | endoplasmic reticulum membrane | 2.7.8.1, 2.7.8.2 | EPT1 | 22345606
PE methyltransferase (1-18:1, 2-16:1), ER membrane | S-adenosyl-L-methionine + phosphatidylethanolamine (1-18:1, 2-16:1) -> H+ + S-adenosyl-L-homocysteine + phosphatidyl-N-methylethanolamine (1-18:1, 2-16:1) | endoplasmic reticulum membrane | 2.1.1.17, 2.1.1.71 | CHO2 or OPI3 | 22345606
ethanolaminephosphotransferase (1-16:0, 2-18:1), ER membrane | diglyceride (1-16:0, 2-18:1) + CDP-ethanolamine -> H+ + CMP + phosphatidylethanolamine (1-16:0, 2-18:1) | endoplasmic reticulum membrane | 2.7.8.1, 2.7.8.2 | EPT1 | 22345606
PE methyltransferase (1-16:0, 2-18:1), ER membrane | S-adenosyl-L-methionine + phosphatidylethanolamine (1-16:0, 2-18:1) -> H+ + S-adenosyl-L-homocysteine + phosphatidyl-N-methylethanolamine (1-16:0, 2-18:1) | endoplasmic reticulum membrane | 2.1.1.17, 2.1.1.71 | CHO2 or OPI3 | 22345606
phosphatidyl-N-methylethanolamine methyltransferase (1-16:0, 2-18:1), ER membrane | S-adenosyl-L-methionine + phosphatidyl-N-methylethanolamine (1-16:0, 2-18:1) -> H+ + S-adenosyl-L-homocysteine + phosphatidyl-N,N-dimethylethanolamine (1-16:0, 2-18:1) | endoplasmic reticulum membrane | 2.1.1.17, 2.1.1.71 | OPI3 | 22345606
phosphatidyl-N,N-dimethylethanolamine methyltransferase (1-16:0, 2-18:1), ER membrane | S-adenosyl-L-methionine + phosphatidyl-N,N-dimethylethanolamine (1-16:0, 2-18:1) -> H+ + S-adenosyl-L-homocysteine + phosphatidylcholine (1-16:0, 2-18:1) | endoplasmic reticulum membrane | 2.1.1.17, 2.1.1.71 | OPI3 | 22345606
ethanolaminephosphotransferase (1-16:1, 2-18:1), ER membrane | diglyceride (1-16:1, 2-18:1) + CDP-ethanolamine -> H+ + CMP + phosphatidylethanolamine (1-16:1, 2-18:1) | endoplasmic reticulum membrane | 2.7.8.1, 2.7.8.2 | EPT1 | 22345606
PE methyltransferase (1-16:1, 2-18:1), ER membrane | S-adenosyl-L-methionine + phosphatidylethanolamine (1-16:1, 2-18:1) -> H+ + S-adenosyl-L-homocysteine + phosphatidyl-N-methylethanolamine (1-16:1, 2-18:1) | endoplasmic reticulum membrane | 2.1.1.17, 2.1.1.71 | CHO2 or OPI3 | 22345606
phosphatidyl-N-methylethanolamine methyltransferase (1-16:1, 2-18:1), ER membrane | S-adenosyl-L-methionine + phosphatidyl-N-methylethanolamine (1-16:1, 2-18:1) -> H+ + S-adenosyl-L-homocysteine + phosphatidyl-N,N-dimethylethanolamine (1-16:1, 2-18:1) | endoplasmic reticulum membrane | 2.1.1.17, 2.1.1.71 | OPI3 | 22345606
phosphatidyl-N,N-dimethylethanolamine methyltransferase (1-16:1, 2-18:1), ER membrane | S-adenosyl-L-methionine + phosphatidyl-N,N-dimethylethanolamine (1-16:1, 2-18:1) -> H+ + S-adenosyl-L-homocysteine + phosphatidylcholine (1-16:1, 2-18:1) | endoplasmic reticulum membrane | 2.1.1.17, 2.1.1.71 | OPI3 | 22345606
ethanolaminephosphotransferase (1-18:0, 2-18:1), ER membrane | diglyceride (1-18:0, 2-18:1) + CDP-ethanolamine -> H+ + CMP + phosphatidylethanolamine (1-18:0, 2-18:1) | endoplasmic reticulum membrane | 2.7.8.1, 2.7.8.2 | EPT1 | 22345606
PE methyltransferase (1-18:0, 2-18:1), ER membrane | S-adenosyl-L-methionine + phosphatidylethanolamine (1-18:0, 2-18:1) -> H+ + S-adenosyl-L-homocysteine + phosphatidyl-N-methylethanolamine (1-18:0, 2-18:1) | endoplasmic reticulum membrane | 2.1.1.17, 2.1.1.71 | CHO2 or OPI3 | 22345606
phosphatidyl-N-methylethanolamine methyltransferase (1-18:0, 2-18:1), ER membrane | S-adenosyl-L-methionine + phosphatidyl-N-methylethanolamine (1-18:0, 2-18:1) -> H+ + S-adenosyl-L-homocysteine + phosphatidyl-N,N-dimethylethanolamine (1-18:0, 2-18:1) | endoplasmic reticulum membrane | 2.1.1.17, 2.1.1.71 | OPI3 | 22345606
phosphatidyl-N,N-dimethylethanolamine methyltransferase (1-18:0, 2-18:1), ER membrane | S-adenosyl-L-methionine + phosphatidyl-N,N-dimethylethanolamine (1-18:0, 2-18:1) -> H+ + S-adenosyl-L-homocysteine + phosphatidylcholine (1-18:0, 2-18:1) | endoplasmic reticulum membrane | 2.1.1.17, 2.1.1.71 | OPI3 | 22345606
ethanolaminephosphotransferase (1-18:1, 2-18:1), ER membrane | diglyceride (1-18:1, 2-18:1) + CDP-ethanolamine -> H+ + CMP + phosphatidylethanolamine (1-18:1, 2-18:1) | endoplasmic reticulum membrane | 2.7.8.1, 2.7.8.2 | EPT1 | 22345606
PE methyltransferase (1-18:1, 2-18:1), ER membrane | S-adenosyl-L-methionine + phosphatidylethanolamine (1-18:1, 2-18:1) -> H+ + S-adenosyl-L-homocysteine + phosphatidyl-N-methylethanolamine (1-18:1, 2-18:1) | endoplasmic reticulum membrane | 2.1.1.17, 2.1.1.71 | CHO2 or OPI3 | 22345606
cholinephosphotransferase (1-16:0, 2-16:1), ER membrane | diglyceride (1-16:0, 2-16:1) + CDP-choline -> H+ + CMP + phosphatidylcholine (1-16:0, 2-16:1) | endoplasmic reticulum membrane | 2.7.8.1, 2.7.8.2 | EPT1 or CPT1 | 22345606
cholinephosphotransferase (1-16:1, 2-16:1), ER membrane | diglyceride (1-16:1, 2-16:1) + CDP-choline -> H+ + CMP + phosphatidylcholine (1-16:1, 2-16:1) | endoplasmic reticulum membrane | 2.7.8.1, 2.7.8.2 | EPT1 or CPT1 | 22345606
cholinephosphotransferase (1-18:0, 2-16:1), ER membrane | diglyceride (1-18:0, 2-16:1) + CDP-choline -> H+ + CMP + phosphatidylcholine (1-18:0, 2-16:1) | endoplasmic reticulum membrane | 2.7.8.1, 2.7.8.2 | EPT1 or CPT1 | 22345606
cholinephosphotransferase (1-18:1, 2-16:1), ER membrane | diglyceride (1-18:1, 2-16:1) + CDP-choline -> H+ + CMP + phosphatidylcholine (1-18:1, 2-16:1) | endoplasmic reticulum membrane | 2.7.8.1, 2.7.8.2 | EPT1 or CPT1 | 22345606
cholinephosphotransferase (1-16:0, 2-18:1), ER membrane | diglyceride (1-16:0, 2-18:1) + CDP-choline -> H+ + CMP + phosphatidylcholine (1-16:0, 2-18:1) | endoplasmic reticulum membrane | 2.7.8.1, 2.7.8.2 | EPT1 or CPT1 | 22345606
cholinephosphotransferase (1-16:1, 2-18:1), ER membrane | diglyceride (1-16:1, 2-18:1) + CDP-choline -> H+ + CMP + phosphatidylcholine (1-16:1, 2-18:1) | endoplasmic reticulum membrane | 2.7.8.1, 2.7.8.2 | EPT1 or CPT1 | 22345606
cholinephosphotransferase (1-18:0, 2-18:1), ER membrane | diglyceride (1-18:0, 2-18:1) + CDP-choline -> H+ + CMP + phosphatidylcholine (1-18:0, 2-18:1) | endoplasmic reticulum membrane | 2.7.8.1, 2.7.8.2 | EPT1 or CPT1 | 22345606
cholinephosphotransferase (1-18:1, 2-18:1), ER membrane | diglyceride (1-18:1, 2-18:1) + CDP-choline -> H+ + CMP + phosphatidylcholine (1-18:1, 2-18:1) | endoplasmic reticulum membrane | 2.7.8.1, 2.7.8.2 | EPT1 or CPT1 | 22345606
lysoPC acyltransferase (1-16:0, 2-16:1), mitochondrial membrane | 1-acylglycerophosphocholine (16:0) + palmitoleoyl-CoA(4-) -> phosphatidylcholine (1-16:0, 2-16:1) + CoA | mitochondrial membrane | - | - | -
lysoPC acyltransferase (1-16:0, 2-18:1), mitochondrial membrane | 1-acylglycerophosphocholine (16:0) + oleoyl-CoA -> phosphatidylcholine (1-16:0, 2-18:1) + CoA | mitochondrial membrane | - | - | -
lysoPC acyltransferase (1-16:1, 2-16:1), mitochondrial membrane | 1-acylglycerophosphocholine (16:1) + palmitoleoyl-CoA(4-) -> phosphatidylcholine (1-16:1, 2-16:1) + CoA | mitochondrial membrane | - | - | -
lysoPC acyltransferase (1-16:1, 2-18:1), mitochondrial membrane | 1-acylglycerophosphocholine (16:1) + oleoyl-CoA -> phosphatidylcholine (1-16:1, 2-18:1) + CoA | mitochondrial membrane | - | - | -
lysoPC acyltransferase (1-18:0, 2-16:1), mitochondrial membrane | 1-acylglycerophosphocholine (18:0) + palmitoleoyl-CoA(4-) -> phosphatidylcholine (1-18:0, 2-16:1) + CoA | mitochondrial membrane | - | - | -
lysoPC acyltransferase (1-18:0, 2-18:1), mitochondrial membrane | 1-acylglycerophosphocholine (18:0) + oleoyl-CoA -> phosphatidylcholine (1-18:0, 2-18:1) + CoA | mitochondrial membrane | - | - | -
lysoPC acyltransferase (1-18:1, 2-16:1), mitochondrial membrane | 1-acylglycerophosphocholine (18:1) + palmitoleoyl-CoA(4-) -> phosphatidylcholine (1-18:1, 2-16:1) + CoA | mitochondrial membrane | - | - | -
lysoPC acyltransferase (1-18:1, 2-18:1), mitochondrial membrane | 1-acylglycerophosphocholine (18:1) + oleoyl-CoA -> phosphatidylcholine (1-18:1, 2-18:1) + CoA | mitochondrial membrane | - | - | -
PS phospholipase B (1-16:0, 2-16:1), cell envelope | H2O + phosphatidyl-L-serine (1-16:0, 2-16:1) -> H+ + palmitoleate + 1-acylglycerophosphoserine (16:0) | cell envelope | 3.1.1.5 | PLB2 or PLB3 | 22345606
LPS phospholipase B (16:0), cell envelope | H2O + 1-acylglycerophosphoserine (16:0) -> H+ + palmitate + sn-glycero-3-phosphoserine | cell envelope | 3.1.1.5 | PLB2 or PLB3 | 22345606
PS phospholipase B (1-16:1, 2-16:1), cell envelope | H2O + phosphatidyl-L-serine (1-16:1, 2-16:1) -> H+ + palmitoleate + 1-acylglycerophosphoserine (16:1) | cell envelope | 3.1.1.5 | PLB2 or PLB3 | 22345606
LPS phospholipase B (16:1), cell envelope | H2O + 1-acylglycerophosphoserine (16:1) -> H+ + palmitoleate + sn-glycero-3-phosphoserine | cell envelope | 3.1.1.5 | PLB2 or PLB3 | 22345606
PS phospholipase B (1-18:0, 2-16:1), cell envelope | H2O + phosphatidyl-L-serine (1-18:0, 2-16:1) -> H+ + palmitoleate + 1-acylglycerophosphoserine (18:0) | cell envelope | 3.1.1.5 | PLB2 or PLB3 | 22345606
LPS phospholipase B (18:0), cell envelope | H2O + 1-acylglycerophosphoserine (18:0) -> H+ + stearate + sn-glycero-3-phosphoserine | cell envelope | 3.1.1.5 | PLB2 or PLB3 | 22345606
PS phospholipase B (1-18:1, 2-16:1), cell envelope | H2O + phosphatidyl-L-serine (1-18:1, 2-16:1) -> H+ + palmitoleate + 1-acylglycerophosphoserine (18:1) | cell envelope | 3.1.1.5 | PLB2 or PLB3 | 22345606
LPS phospholipase B (18:1), cell envelope | H2O + 1-acylglycerophosphoserine (18:1) -> H+ + oleate + sn-glycero-3-phosphoserine | cell envelope | 3.1.1.5 | PLB2 or PLB3 | 22345606
PS phospholipase B (1-16:0, 2-18:1), cell envelope | H2O + phosphatidyl-L-serine (1-16:0, 2-18:1) -> H+ + oleate + 1-acylglycerophosphoserine (16:0) | cell envelope | 3.1.1.5 | PLB2 or PLB3 | 22345606
PS phospholipase B (1-16:1, 2-18:1), cell envelope | H2O + phosphatidyl-L-serine (1-16:1, 2-18:1) -> H+ + oleate + 1-acylglycerophosphoserine (16:1) | cell envelope | 3.1.1.5 | PLB2 or PLB3 | 22345606
PS phospholipase B (1-18:0, 2-18:1), cell envelope | H2O + phosphatidyl-L-serine (1-18:0, 2-18:1) -> H+ + oleate + 1-acylglycerophosphoserine (18:0) | cell envelope | 3.1.1.5 | PLB2 or PLB3 | 22345606
PS phospholipase B (1-18:1, 2-18:1), cell envelope | H2O + phosphatidyl-L-serine (1-18:1, 2-18:1) -> H+ + oleate + 1-acylglycerophosphoserine (18:1) | cell envelope | 3.1.1.5 | PLB2 or PLB3 | 22345606
PI phospholipase B (1-16:0, 2-16:1), cell envelope | 1-phosphatidyl-1D-myo-inositol (1-16:0, 2-16:1) + H2O -> H+ + palmitoleate + 1-acylglycerophosphoinositol (16:0) | cell envelope | 3.1.1.5 | PLB3 | 22345606
LPI phospholipase B (16:0), cell envelope | H2O + 1-acylglycerophosphoinositol (16:0) -> 2 H+ + palmitate + 1-(sn-glycero-3-phospho)-1D-myo-inositol | cell envelope | 3.1.1.5 | PLB3 | 22345606
PI phospholipase B (1-16:1, 2-16:1), cell envelope | 1-phosphatidyl-1D-myo-inositol (1-16:1, 2-16:1) + H2O -> H+ + palmitoleate + 1-acylglycerophosphoinositol (16:1) | cell envelope | 3.1.1.5 | PLB3 | 22345606
LPI phospholipase B (16:1), cell envelope | H2O + 1-acylglycerophosphoinositol (16:1) -> 2 H+ + palmitoleate + 1-(sn-glycero-3-phospho)-1D-myo-inositol | cell envelope | 3.1.1.5 | PLB3 | 22345606
PI phospholipase B (1-18:0, 2-16:1), cell envelope | 1-phosphatidyl-1D-myo-inositol (1-18:0, 2-16:1) + H2O -> H+ + palmitoleate + 1-acylglycerophosphoinositol (18:0) | cell envelope | 3.1.1.5 | PLB3 | 22345606
LPI phospholipase B (18:0), cell envelope | H2O + 1-acylglycerophosphoinositol (18:0) -> 2 H+ + stearate + 1-(sn-glycero-3-phospho)-1D-myo-inositol | cell envelope | 3.1.1.5 | PLB3 | 22345606
PI phospholipase B (1-18:1, 2-16:1), cell envelope | 1-phosphatidyl-1D-myo-inositol (1-18:1, 2-16:1) + H2O -> H+ + palmitoleate + 1-acylglycerophosphoinositol (18:1) | cell envelope | 3.1.1.5 | PLB3 | 22345606
LPI phospholipase B (18:1), cell envelope | H2O + 1-acylglycerophosphoinositol (18:1) -> 2 H+ + oleate + 1-(sn-glycero-3-phospho)-1D-myo-inositol | cell envelope | 3.1.1.5 | PLB3 | 22345606
PI phospholipase B (1-16:0, 2-18:1), cell envelope | 1-phosphatidyl-1D-myo-inositol (1-16:0, 2-18:1) + H2O -> H+ + oleate + 1-acylglycerophosphoinositol (16:0) | cell envelope | 3.1.1.5 | PLB3 | 22345606
PI phospholipase B (1-16:1, 2-18:1), cell envelope | 1-phosphatidyl-1D-myo-inositol (1-16:1, 2-18:1) + H2O -> H+ + oleate + 1-acylglycerophosphoinositol (16:1) | cell envelope | 3.1.1.5 | PLB3 | 22345606
PI phospholipase B (1-18:0, 2-18:1), cell envelope | 1-phosphatidyl-1D-myo-inositol (1-18:0, 2-18:1) + H2O -> H+ + oleate + 1-acylglycerophosphoinositol (18:0) | cell envelope | 3.1.1.5 | PLB3 | 22345606
PI phospholipase B (1-18:1, 2-18:1), cell envelope | 1-phosphatidyl-1D-myo-inositol (1-18:1, 2-18:1) + H2O -> H+ + oleate + 1-acylglycerophosphoinositol (18:1) | cell envelope | 3.1.1.5 | PLB3 | 22345606

Genes: PCT1, EKI1, CKI1, GPD1, GPD2, GDE1, ECT1, AYR1, CDS1, CHO1, PSD1, CHO2, OPI3, EPT1, CPT1, PGS1, GEP4, PLB2, PLB3

Subsystem: Glycerophospholipid metabolism